One subsystem of The Consensus Genome-Scale Metabolic Model of Yeast (hongzhonglu/digital_cell_course), a genome-scale metabolic model of Saccharomyces cerevisiae S288C: 10 reactions and 11 genes.

1. aldehyde dehydrogenase (indole-3-acetaldehyde, NADP), EC 1.2.1.5
   H2O + indol-3-ylacetaldehyde + NADP(+) -> 2 H+ + indole-3-acetate + NADPH  (mitochondrion)
   Genes: ALD5 [YER073W] or ALD4 [YOR374W]
   Evidence: PMID 9675847

2. indole-3-pyruvate decarboxylase, EC 4.1.1.-, 4.1.1.1, 4.1.1.43, 4.1.1.74
   H+ + indole-3-pyruvate -> carbon dioxide + indol-3-ylacetaldehyde  (cytoplasm)
   Genes: PDC6 [YGR087C] or PDC1 [YLR044C] or PDC5 [YLR134W]
   Evidence: PMID 12902239

3. aldehyde dehydrogenase (indole-3-acetaldehyde, NADP), EC 1.2.1.4
   H2O + indol-3-ylacetaldehyde + NADP(+) -> 2 H+ + indole-3-acetate + NADPH  (cytoplasm)
   Genes: ALD6 [YPL061W]

4. L-tryptophan:oxygen 2,3-oxidoreductase (decyclizing), EC 1.13.11.52
   L-tryptophan + oxygen -> N-formyl-L-kynurenine  (cytoplasm)
   Genes: BNA2 [YJR078W]
   Evidence: PMID 12062417

5. N-formyl-L-kynurenine amidohydrolase, EC 3.5.1.9
   H2O + N-formyl-L-kynurenine -> formate + H+ + L-kynurenine  (cytoplasm)
   Genes: BNA7 [YDR428C]
   Evidence: PMID 18205391

6. kynurenine 3-monooxygenase, EC 1.14.13.9
   H+ + L-kynurenine + NADPH + oxygen -> 3-hydroxy-L-kynurenine + H2O + NADP(+)  (cytoplasm)
   Genes: BNA4 [YBL098W]
   Evidence: PMID 12062417

7. 3-hydroxy-L-kynurenine hydrolase, EC 3.7.1.3
   3-hydroxy-L-kynurenine + H2O -> 3-hydroxyanthranilate + H+ + L-alanine  (cytoplasm)
   Genes: BNA5 [YLR231C]
   Note: model.S(601,40) curated (PR #222)

8. 3-hydroxyanthranilate 3,4-dioxygenase, EC 1.13.11.6
   3-hydroxyanthranilate + oxygen -> 2-amino-3-carboxymuconate-6-semialdehyde  (cytoplasm)
   Genes: BNA1 [YJR025C]
   Evidence: PMID 9539135
   Note: KEGG ID curated (PR #220) | model.S(601,42) curated (PR #222)

9. spontaneous 2-amino-3-carboxymuconate-6-semialdehyde to quinolinate
   2-amino-3-carboxymuconate-6-semialdehyde -> H+ + H2O + quinolinate  (cytoplasm)
   Evidence: PMID 18205391
   Note: model.S(601,849) curated (PR #222)

10. spontaneous kynurenic acid to quinaldic acid
   2 H+ + NADPH + kynurenic acid -> H2O + NADP(+) + quinaldic acid  (cytoplasm)
   Evidence: PMID 18205391
   Note: MetaNetX ID curated (PR #220) | KEGG ID curated (PR #220) | model.S(951,848) curated (PR #222) | model.S(955,848) curated (PR #222) | model.S(610,848) curated (PR #222) | model.S(601,848) curated (PR #222)

Subsystem: Tryptophan metabolism